One subsystem of Path2Models BMID000000140491, a genome-scale metabolic model of Streptococcus pneumoniae serotype 2 (strain D39 / NCTC 7466): 8 reactions and 6 genes.
The model assigns no subsystems; reactions are grouped by the KEGG pathway of their KEGG reaction, so a group may be only a fragment of its pathway. Arrows are two-way because the pipeline did not curate directions.

reaction | equation | compartment | EC | gene rule | PMID
L-Glutamate:ammonia ligase (ADP-forming) | H(+) + L-glutamine zwitterion + ADP + phosphate <-> NH4(+) + ATP + L-glutamate | intracellular | 6.3.1.2 | SPD_0448 or MetaCyc_GIX6_448_MONOMER | -
L-Glutamate:NADP+ oxidoreductase (deaminating) | H2O + NADP(+) + L-glutamate <-> H(+) + NH4(+) + 2-oxoglutarate + NADPH | intracellular | 1.4.1.13, 1.4.1.2, 1.4.1.3, 1.4.1.4 | SPD_1158 or MetaCyc_GIX6_1158_MONOMER | -
L-glutamate:NAD+ oxidoreductase (deaminating) | H2O + NAD(+) + L-glutamate <-> H(+) + NADH(2-) + NH4(+) + 2-oxoglutarate | intracellular | 1.4.1.2, 1.4.1.3, 1.4.1.4 | SPD_1158 | -
L-glutamate:NAD+ oxidoreductase (transaminating) | H(+) + NADH(2-) + 2-oxoglutarate + L-glutamine zwitterion <-> NAD(+) + 2 L-glutamate | intracellular | 1.4.1.14 | SPD_1158 | -
L-Glutamate:NADP+ oxidoreductase (transaminating) | H(+) + 2-oxoglutarate + L-glutamine zwitterion + NADPH <-> NADP(+) + 2 L-glutamate | intracellular | 1.4.1.13 | SPD_1158 | -
Carbon-dioxide:ammonia ligase (ADP-forming,carbamate-phosphorylating) | 3 H(+) + carbamoyl phosphate(2-) + 2 ADP + phosphate <-> CO(2) + NH4(+) + H2O + 2 ATP | intracellular | 6.3.4.16 | SPD_1977 | -
carbonate hydro-lyase (carbon-dioxide-forming) | H(+) + bicarbonate <-> CO(2) + H2O | intracellular | 1.6.5.4, 4.2.1.1 | SPD_0030 | -
ATP:carbamate phosphotransferase | ATP + carbamate <-> carbamoyl phosphate(2-) + ADP | intracellular | 2.7.2.2, 6.3.4.16 | SPD_1977 | -

Subsystem: Nitrogen metabolism